One subsystem of Lactobacillus casei strain P5 (Tjmoutinho/Lactobacillus), a genome-scale metabolic model of Lacticaseibacillus casei: 17 reactions and 37 genes.
The model file names no subsystems; reactions are grouped by the subsystem or pathway that their identifiers have in BiGG, VMH, KEGG or MetaCyc, so a group may be only a fragment of its pathway.

- D-Galactonate => H2O + 2-Dehydro-3-deoxy-D-galactonate in the cytosol. D-Galactonate hydro-lyase (EC 4.2.1.6), encoded by 1582__SBML_DOTgSBML_DOT__peg_._1078 or 1582__SBML_DOTgSBML_DOT__peg_._1078.
- UDP-glucose <=> UDP-galactose in the cytosol. UDPglucose 4-epimerase (EC 5.1.3.2), encoded by 1582__SBML_DOTgSBML_DOT__peg_._1226 or 1582__SBML_DOTgSBML_DOT__peg_._1444.
- UDP-galactose <=> UDP-D-galacto-1,4-furanose in the cytosol. UDP-D-galactopyranose furanomutase (EC 5.4.99.9), encoded by 1582__SBML_DOTgSBML_DOT__peg_._1813.
- UTP + D-Galactose 1-phosphate <=> PPi + UDP-galactose in the cytosol. UTP:alpha-D-galactose-1-phosphate uridylyltransferase (EC 2.7.7.10), encoded by 1582__SBML_DOTgSBML_DOT__peg_._1227.
- H2O + Stachyose => Galactose + Melitose in the cytosol. a-galactosidase (stachyose) (EC 3.2.1.22), encoded by 1582__SBML_DOTgSBML_DOT__peg_._1455 or 1582__SBML_DOTgSBML_DOT__peg_._1613 or 1582__SBML_DOTgSBML_DOT__peg_._1842 or 1582__SBML_DOTgSBML_DOT__peg_._2171 or 1582__SBML_DOTgSBML_DOT__peg_._2418 or 1582__SBML_DOTgSBML_DOT__peg_._2526 or 1582__SBML_DOTgSBML_DOT__peg_._3145 or 1582__SBML_DOTgSBML_DOT__peg_._32 or 1582__SBML_DOTgSBML_DOT__peg_._531 or 1582__SBML_DOTgSBML_DOT__peg_._740 or 1582__SBML_DOTgSBML_DOT__peg_._85.
- H2O + Melibiose <=> D-Glucose + Galactose in the cytosol. melibiose galactohydrolase (EC 3.2.1.22), encoded by 1582__SBML_DOTgSBML_DOT__peg_._1455 or 1582__SBML_DOTgSBML_DOT__peg_._1613 or 1582__SBML_DOTgSBML_DOT__peg_._1842 or 1582__SBML_DOTgSBML_DOT__peg_._2171 or 1582__SBML_DOTgSBML_DOT__peg_._2418 or 1582__SBML_DOTgSBML_DOT__peg_._2526 or 1582__SBML_DOTgSBML_DOT__peg_._3145 or 1582__SBML_DOTgSBML_DOT__peg_._32 or 1582__SBML_DOTgSBML_DOT__peg_._531 or 1582__SBML_DOTgSBML_DOT__peg_._740 or 1582__SBML_DOTgSBML_DOT__peg_._85.
- ATP + Galactose <=> ADP + H+ + D-Galactose 1-phosphate in the cytosol. ATP:D-galactose 1-phosphotransferase (EC 2.7.1.6), encoded by 1582__SBML_DOTgSBML_DOT__peg_._1225.
- H2O + Melitose => Sucrose + Galactose in the cytosol. Raffinose galactohydrolase (EC 3.2.1.22), encoded by 1582__SBML_DOTgSBML_DOT__peg_._1455 or 1582__SBML_DOTgSBML_DOT__peg_._1613 or 1582__SBML_DOTgSBML_DOT__peg_._1842 or 1582__SBML_DOTgSBML_DOT__peg_._2171 or 1582__SBML_DOTgSBML_DOT__peg_._2418 or 1582__SBML_DOTgSBML_DOT__peg_._2526 or 1582__SBML_DOTgSBML_DOT__peg_._3145 or 1582__SBML_DOTgSBML_DOT__peg_._32 or 1582__SBML_DOTgSBML_DOT__peg_._531 or 1582__SBML_DOTgSBML_DOT__peg_._740 or 1582__SBML_DOTgSBML_DOT__peg_._85.
- H2O + Sucrose => D-Glucose + D-Fructose in the cytosol. sucrose glucohydrolase (EC 3.2.1.10, 3.2.1.20, 3.2.1.48), encoded by (1582__SBML_DOTgSBML_DOT__peg_._1107 or 1582__SBML_DOTgSBML_DOT__peg_._3094) or 1582__SBML_DOTgSBML_DOT__peg_._1089 or (1582__SBML_DOTgSBML_DOT__peg_._1066 or 1582__SBML_DOTgSBML_DOT__peg_._2122 or 1582__SBML_DOTgSBML_DOT__peg_._2849).
- H2O + Lactose-6-phosphate => beta-D-Glucose + 6-Phospho-D-galactose in the cytosol. Lactose 6-phosphate 6-phosphogalactohydrolase (EC 3.2.1.85), encoded by 1582__SBML_DOTgSBML_DOT__peg_._1222 or 1582__SBML_DOTgSBML_DOT__peg_._2437.
- 6-Phospho-D-galactose <=> D-Tagatose 6-phosphate in the cytosol. D-Galactose 6-phosphate ketol-isomerase (EC 5.3.1.26), encoded by 1582__SBML_DOTgSBML_DOT__peg_._1243 or 1582__SBML_DOTgSBML_DOT__peg_._1242.
- UTP + D-Tagatose 6-phosphate <=> UDP + H+ + D-Tagatose 1,6-biphosphate in the cytosol. UTP:D-Tagatose 6-phosphate 1-phosphotransferase (EC 2.7.1.11), encoded by 1582__SBML_DOTgSBML_DOT__peg_._150.
- CTP + D-Tagatose 6-phosphate <=> H+ + CDP + D-Tagatose 1,6-biphosphate in the cytosol. CTP:D-Tagatose 6-phosphate 1-phosphotransferase (EC 2.7.1.11), encoded by 1582__SBML_DOTgSBML_DOT__peg_._150.
- ATP + D-Tagatose 6-phosphate <=> ADP + H+ + D-Tagatose 1,6-biphosphate in the cytosol. ATP:D-tagatose-6-phosphate 1-phosphotransferase (EC 2.7.1.11, 2.7.1.144, 2.7.1.56), encoded by ((1582__SBML_DOTgSBML_DOT__peg_._1240 or 1582__SBML_DOTgSBML_DOT__peg_._1797 or 1582__SBML_DOTgSBML_DOT__peg_._2397) and 1582__SBML_DOTgSBML_DOT__peg_._293) or 1582__SBML_DOTgSBML_DOT__peg_._308 or 1582__SBML_DOTgSBML_DOT__peg_._150 or 1582__SBML_DOTgSBML_DOT__peg_._1225.
- ITP + D-Tagatose 6-phosphate <=> H+ + IDP + D-Tagatose 1,6-biphosphate in the cytosol. ITP:D-Tagatose 6-phosphate 1-phosphotransferase (EC 2.7.1.11), encoded by 1582__SBML_DOTgSBML_DOT__peg_._150.
- D-Tagatose 1,6-biphosphate <=> Glycerone-phosphate + Glyceraldehyde3-phosphate in the cytosol. D-tagatose 1,6-bisphosphate D-glyceraldehyde-3-phosphate-lyase (glycerone-phosphate-forming) (EC 4.1.2.40), encoded by 1582__SBML_DOTgSBML_DOT__peg_._1241 or 1582__SBML_DOTgSBML_DOT__peg_._2816 or 1582__SBML_DOTgSBML_DOT__peg_._2821 or 1582__SBML_DOTgSBML_DOT__peg_._3038.
- H2O + Manninotriose => Galactose + Melibiose in the cytosol. rxn03838 (EC 3.2.1.22), encoded by 1582__SBML_DOTgSBML_DOT__peg_._1455 or 1582__SBML_DOTgSBML_DOT__peg_._1613 or 1582__SBML_DOTgSBML_DOT__peg_._1842 or 1582__SBML_DOTgSBML_DOT__peg_._2171 or 1582__SBML_DOTgSBML_DOT__peg_._2418 or 1582__SBML_DOTgSBML_DOT__peg_._2526 or 1582__SBML_DOTgSBML_DOT__peg_._3145 or 1582__SBML_DOTgSBML_DOT__peg_._32 or 1582__SBML_DOTgSBML_DOT__peg_._531 or 1582__SBML_DOTgSBML_DOT__peg_._740 or 1582__SBML_DOTgSBML_DOT__peg_._85.

Genes: 1582__SBML_DOTgSBML_DOT__peg_._150, 1582__SBML_DOTgSBML_DOT__peg_._1240, 1582__SBML_DOTgSBML_DOT__peg_._1797, 1582__SBML_DOTgSBML_DOT__peg_._2397, 1582__SBML_DOTgSBML_DOT__peg_._293, 1582__SBML_DOTgSBML_DOT__peg_._308, 1582__SBML_DOTgSBML_DOT__peg_._1225, 1582__SBML_DOTgSBML_DOT__peg_._1078, 1582__SBML_DOTgSBML_DOT__peg_._1226, 1582__SBML_DOTgSBML_DOT__peg_._1444, 1582__SBML_DOTgSBML_DOT__peg_._1241, 1582__SBML_DOTgSBML_DOT__peg_._2816, 1582__SBML_DOTgSBML_DOT__peg_._2821, 1582__SBML_DOTgSBML_DOT__peg_._3038, 1582__SBML_DOTgSBML_DOT__peg_._1107, 1582__SBML_DOTgSBML_DOT__peg_._3094, 1582__SBML_DOTgSBML_DOT__peg_._1089, 1582__SBML_DOTgSBML_DOT__peg_._1066, 1582__SBML_DOTgSBML_DOT__peg_._2122, 1582__SBML_DOTgSBML_DOT__peg_._2849, 1582__SBML_DOTgSBML_DOT__peg_._1813, 1582__SBML_DOTgSBML_DOT__peg_._1243, 1582__SBML_DOTgSBML_DOT__peg_._1242, 1582__SBML_DOTgSBML_DOT__peg_._1455, 1582__SBML_DOTgSBML_DOT__peg_._1613, 1582__SBML_DOTgSBML_DOT__peg_._1842, 1582__SBML_DOTgSBML_DOT__peg_._2171, 1582__SBML_DOTgSBML_DOT__peg_._2418, 1582__SBML_DOTgSBML_DOT__peg_._2526, 1582__SBML_DOTgSBML_DOT__peg_._3145, 1582__SBML_DOTgSBML_DOT__peg_._32, 1582__SBML_DOTgSBML_DOT__peg_._531, 1582__SBML_DOTgSBML_DOT__peg_._740, 1582__SBML_DOTgSBML_DOT__peg_._85, 1582__SBML_DOTgSBML_DOT__peg_._1227, 1582__SBML_DOTgSBML_DOT__peg_._1222, 1582__SBML_DOTgSBML_DOT__peg_._2437

Subsystem: Galactose metabolism